azospira_genomic (mishakula-group/community_sampling): Alanine, aspartate and glutamate metabolism
Organism: an organism or community that the file does not name
7 reactions and 17 genes.
The model file names no subsystems; reactions are grouped by the subsystem or pathway that their identifiers have in BiGG, VMH, KEGG or MetaCyc, so a group may be only a fragment of its pathway.

reaction | equation | compartment | EC | gene rule | PMID
agri_rxn00254_agri_c0_agri_c: 2-oxosuccinamate amidohydrolase | 2-Oxosuccinamate0 [agri_c] + 0.01 agri_rxn00254_agri_c0_agri_c upper bound [fraction_reaction] + H2O0 [agri_c] → NH30 [agri_c] + Oxaloacetate0 [agri_c] | several | 3.5.1.3, 3.5.1.111 | - | -
agri_rxn00422_agri_c0_agri_c: L-Serine:pyruvate aminotransferase | 0.01 agri_rxn00422_agri_c0_agri_c upper bound [fraction_reaction] + Pyruvate0 [agri_c] + L-Serine0 [agri_c] ⇌ Hydroxypyruvate0 [agri_c] + 0.01 agri_rxn00422_agri_c0_agri_c lower bound [fraction_reaction] + L-Alanine0 [agri_c] | several | 2.6.1.51 | agri_NZ_CP026363_1_3469839_3470975 | -
agri_rxn00504_agri_c0_agri_c: (S)-1-pyrroline-5-carboxylate:NADP+ oxidoreductase | 0.01 agri_rxn00504_agri_c0_agri_c upper bound [fraction_reaction] + 2 H2O0 [agri_c] + NADP0 [agri_c] + 3,4-Dihydro-2H-Pyrrole-2arboxylate0 [agri_c] → H+0 [agri_c] + L-Glutamate0 [agri_c] + NADPH0 [agri_c] | several | 1.2.1.88, 1.5.1.12 | agri_NZ_CP026363_1_1307918_1309393 or agri_NZ_CP026363_1_1632717_1633949 or agri_NZ_CP026363_1_1675019_1676464 or agri_NZ_CP026363_1_1739314_1740729 or agri_NZ_CP026363_1_2830458_2831888 or agri_NZ_CP026363_1_3147642_3146167 or agri_NZ_CP026363_1_4363185_4361770 or agri_NZ_CP026363_1_5173872_5172328 or agri_NZ_CP026363_1_689563_690966 or agri_NZ_CP026363_1_814504_812999 or agri_NZ_CP026363_1_821965_823377 | -
agri_rxn00555_agri_c0_agri_c: L-glutamine:D-fructose-6-phosphate isomerase (deaminating) | 0.01 agri_rxn00555_agri_c0_agri_c upper bound [fraction_reaction] + L-Glutamine0 [agri_c] + D-fructose-6-phosphate0 [agri_c] ⇌ 0.01 agri_rxn00555_agri_c0_agri_c lower bound [fraction_reaction] + L-Glutamate0 [agri_c] + D-Glucosamine phosphate0 [agri_c] | several | 2.6.1.16, 5.3.1.19 | agri_NZ_CP026363_1_250664_248835 or agri_NZ_CP026363_1_4543344_4541515 | -
agri_rxn15064_agri_c0_agri_c: L-glutamine:D-fructose-6-phosphate isomerase (deaminating) | 0.01 agri_rxn15064_agri_c0_agri_c upper bound [fraction_reaction] + L-Glutamine0 [agri_c] + beta-D-Fructose 6-phosphate0 [agri_c] ⇌ 0.01 agri_rxn15064_agri_c0_agri_c lower bound [fraction_reaction] + L-Glutamate0 [agri_c] + D-Glucosamine phosphate0 [agri_c] | several | 2.6.1.16, 5.3.1.19 | agri_NZ_CP026363_1_250664_248835 or agri_NZ_CP026363_1_4543344_4541515 | -
agri_rxn01434_agri_c0_agri_c: L-Citrulline:L-aspartate ligase (AMP-forming) | 0.01 agri_rxn01434_agri_c0_agri_c upper bound [fraction_reaction] + ATP0 [agri_c] + Citrulline0 [agri_c] + L-Aspartate0 [agri_c] → PPi0 [agri_c] + 2 H+0 [agri_c] + AMP0 [agri_c] + L-Argininosuccinate0 [agri_c] | several | 6.3.4.5 | agri_NZ_CP026363_1_1115269_1116444 | -
agri_rxn00802_agri_c0_agri_c: 2-(Nomega-L-arginino)succinate arginine-lyase (fumarate-forming) | L-Argininosuccinate0 [agri_c] + 0.01 agri_rxn00802_agri_c0_agri_c upper bound [fraction_reaction] ⇌ 0.01 agri_rxn00802_agri_c0_agri_c lower bound [fraction_reaction] + Fumarate0 [agri_c] + L-Arginine0 [agri_c] | several | 4.3.2.1 | agri_NZ_CP026363_1_1116531_1117862 or agri_NZ_CP026363_1_1772839_1773945 | -